allOutput (diCenzo-GC/S_meliloti_pSymA_swapping): Pyrimidine metabolism
Organism: an organism or community that the file does not name
50 reactions and 40 genes.
The model file names no subsystems; reactions are grouped by the subsystem or pathway that their identifiers have in BiGG, VMH, KEGG or MetaCyc, so a group may be only a fragment of its pathway.

- NADP + Hydrouracil ⇌ H+ + NADPH + Uracil in the cytosol. 5,6-Dihydrouracil:NADP+ oxidoreductase (EC 1.3.1.2), encoded by smc01815.
- PPi + UMP ⇌ Uracil + PRPP in the cytosol. UMP:pyrophosphate phosphoribosyltransferase (EC 2.4.2.9), encoded by smc04121.
- ribose-5-phosphate + Uracil → H2O + Pseudouridine 5'-phosphate in the cytosol. Uracil hydro-lyase (adding D-ribose 5-phosphate) (EC 3.2.-.-, 4.2.1.70), encoded by smc01099 or smc00321.
- H+ + Phosphate + Deoxyuridine ⇌ deoxyribose-1-phosphate + Uracil in the cytosol. deoxyuridine:orthophosphate 2-deoxy-D-ribosyltransferase (EC 2.4.2.1, 2.4.2.23, 2.4.2.3), encoded by smc00850 or smc04123.
- H+ + Phosphate + Thymidine ⇌ deoxyribose-1-phosphate + Thymine in the cytosol. Thymidine:orthophosphate deoxyribosyltransferase (EC 2.4.2.2, 2.4.2.4), encoded by smc04122.
- NADP + Dihydrothymine ⇌ H+ + NADPH + Thymine in the cytosol. 5,6-Dihydrothymine:NADP+ oxidoreductase (EC 1.3.1.2), encoded by smc01815.
- PRPP + Orotate → PPi + Orotidylic acid in the cytosol. Orotidine-5'-phosphate:pyrophosphate phosphoribosyltransferase (EC 2.4.2.10), encoded by smc02165.
- H+ + Orotidylic acid → CO2 + UMP in the cytosol. Orotidine-5'-phosphate carboxy-lyase (EC 4.1.1.23), encoded by smc00412.
- H2O + UMP → H+ + Phosphate + Uridine in the cytosol. Uridine 5'-monophosphate phosphohydrolase (EC 3.1.3.5), encoded by smc04018.
- ATP + UMP ⇌ ADP + UDP in the cytosol. ATP:nucleoside-phosphate phosphotransferase (EC 2.7.4.14, 2.7.4.22, 2.7.4.4), encoded by smc02099.
- H2O + 2',3'-Cyclic CMP → 3'-CMP in the cytosol. 2',3'-Cyclic CMP 3'-nucleotidohydrolase (EC 3.1.4.16), encoded by smc04449.
- H+ + H2O + Cytosine → NH3 + Uracil in the cytosol. Cytosine aminohydrolase (EC 3.5.4.1), encoded by smc02420 or smb20128 or sma2371.
- ATP + UDP ⇌ ADP + UTP in the cytosol. ATP:nucleoside-diphosphate phosphatransferase (EC 2.7.4.6), encoded by smc00595.
- ATP + NH3 + UTP ⇌ 2 H+ + ADP + Phosphate + CTP in the cytosol. UTP:ammonia ligase(ADP-forming) (EC 6.3.4.2), encoded by smc01025.
- ATP + CDP ⇌ ADP + CTP in the cytosol. ATP:nucleoside-diphosphate phosphatransferase (EC 2.7.4.6), encoded by smc00595.
- H+ + H2O + CTP → NH3 + UTP in the cytosol. CTP aminohydrolase (EC 3.5.4.13), encoded by smc02218.
- ATP + H2O + L-Glutamine + UTP → 2 H+ + ADP + Phosphate + L-Glutamate + CTP in the cytosol. UTP:ammonia ligase(ADP-forming) (EC 6.3.4.2), encoded by smc01025.
- H2O + Hydrouracil → H+ + 3-Ureidopropanoate in the cytosol. 5,6-Dihydrouracil amidohydrolase (EC 3.5.2.2), encoded by smc01821.
- 2 H+ + H2O + 3-Ureidopropanoate → CO2 + NH3 + beta-Alanine in the cytosol. N-Carbamoyl-beta-alanine amidohydrolase (EC 3.5.1.6), encoded by smc01820.
- H2O + UppppU → UMP + UTP in the cytosol. P1,P4-Bis(5'-nucleosyl)-tetraphosphate nucleotidohydrolase (EC 3.6.1.17), encoded by smc02106.
- ATP + dCMP ⇌ ADP + dCDP in the cytosol. ATP:CMP phosphotransferase (EC 2.7.4.14, 2.7.4.25), encoded by smc00334.
- ATP + dCDP ⇌ ADP + dCTP in the cytosol. ATP:nucleoside-diphosphate phosphatransferase (EC 2.7.4.6), encoded by smc00595.
- H+ + H2O + dCTP ⇌ NH3 + dUTP in the cytosol. dCTP aminohydrolase (EC 3.5.4.13), encoded by smc02218.
- ATP + dUDP ⇌ ADP + dUTP in the cytosol. ATP:nucleoside-diphosphate phosphatransferase (EC 2.7.4.6), encoded by smc00595.
- H2O + dUTP → PPi + dUMP in the cytosol. dUTP nucleotidohydrolase (EC 3.6.1.19, 3.6.1.23), encoded by smc00461 or smc01051.
- ATP + Deoxyuridine ⇌ ADP + dUMP in the cytosol. ATP:deoxyuridine 5'-phosphotransferase (EC 2.7.1.21), encoded by smc02736.
- dUMP + 5-10-Methylenetetrahydrofolate → dTMP + Dihydrofolate in the cytosol. 5,10-Methylenetetrahydrofolate:dUMP C-methyltransferase (EC 2.1.1.45), encoded by smc01444.
- ATP + Thymidine ⇌ ADP + dTMP in the cytosol. ATP:thymidine 5'-phosphotransferase (EC 2.7.1.21), encoded by smc02736.
- ATP + dTMP ⇌ ADP + dTDP in the cytosol. ATP:dTMP phosphotransferase (EC 2.7.4.12, 2.7.4.13, 2.7.4.9), encoded by smc01189.
- ATP + dTDP ⇌ ADP + TTP in the cytosol. ATP:nucleoside-diphosphate phosphatransferase (EC 2.7.4.6), encoded by smc00595.
- H2O + dTMP → H+ + Phosphate + Thymidine in the cytosol. Thymidylate 5'-phosphohydrolase (EC 3.1.3.35, 3.1.3.5), encoded by smc04018.
- H2O + dUMP → H+ + Phosphate + Deoxyuridine in the cytosol. 5'-nucleotidase (dUMP) (EC 3.1.3.5), encoded by smc04018 or smc02063.
- ATP + dUMP ⇌ ADP + dUDP in the cytosol. ATP:dTMP phosphotransferase (EC 2.7.4.4, 2.7.4.9), encoded by smc02099.
- O2 + S-Dihydroorotate → H2O2 + Orotate in the cytosol. (S)-Dihydroorotate:oxygen oxidoreductase (EC 1.3.3.1, 1.3.98.1), encoded by smc02245.
- H2O + CMP → H+ + Phosphate + Cytidine in the cytosol. Cytidine-5'-monophosphate phosphohydrolase (EC 3.1.3.5, 3.1.3.91), encoded by smc04018.
- H+ + H2O + Cytidine → NH3 + Uridine in the cytosol. Cytidine aminohydrolase (EC 3.5.4.5), encoded by smc04124.
- Cytidine + ITP ⇌ CMP + IDP in the cytosol. ITP:cytidine 5'-phosphotransferase (EC 2.7.1.48), encoded by smc00334.
- ATP + CMP ⇌ ADP + CDP in the cytosol. ATP:CMP phosphotransferase (EC 2.7.4.14, 2.7.4.25), encoded by smc00334.
- trdrd + CDP → H2O + trdox + dCDP in the cytosol. Ribonucleotide reductase: CDP (EC 1.17.4.1), encoded by smc01237.
- H+ + trdox + NADPH ⇌ trdrd + NADP in the cytosol. TRDR (EC 1.6.4.5, 1.8.1.9), encoded by smc01224 or sma1890 or smc01159.
- trdrd + UDP → H2O + trdox + dUDP in the cytosol. Ribonucleotide reductase: UDP (EC 1.17.4.1), encoded by smc01237.
- H2O + 2',3'-Cyclic UMP → 3'-UMP in the cytosol. 2',3'-Cyclic UMP 3'-nucleotidohydrolase (EC 3.1.4.16), encoded by smc04449.
- H+ + H2O + 5-Methylcytosine → NH3 + Thymine in the cytosol. 5-Methylcytosine aminohydrolase (EC 3.5.4.1), encoded by smc02420 or smb20128 or sma2371.
- H2O + dCMP → H+ + Phosphate + Deoxycytidine in the cytosol. 2'-Deoxycytidine 5'-monophosphate phosphohydrolase (EC 3.1.3.-, 3.1.3.5), encoded by smc04018.
- H+ + H2O + Deoxycytidine → NH3 + Deoxyuridine in the cytosol. Deoxycytidine aminohydrolase (EC 3.5.4.14, 3.5.4.5), encoded by smc04124.
- H2O + S-Dihydroorotate ⇌ H+ + N-Carbamoyl-L-aspartate in the cytosol. (S)-Dihydroorotate amidohydrolase (EC 3.5.2.3), encoded by smc01361 or smc02166.
- 2 ATP + H2O + H2CO3 + L-Glutamine → H+ + 2 ADP + Phosphate + L-Glutamate + Carbamoylphosphate in the cytosol. Carbon-dioxide:L-glutamine amido-ligase (ADP-forming, (EC 6.3.5.5), encoded by smc01569 and (smb21227 or smc01215).
- L-Aspartate + Carbamoylphosphate → 2 H+ + Phosphate + N-Carbamoyl-L-aspartate in the cytosol. Carbamoyl-phosphate:L-aspartate carbamoyltransferase (EC 2.1.3.2), encoded by smc01360.
- H2O + Dihydrothymine → H+ + 3-Ureidoisobutyrate in the cytosol. 5,6-Dihydrothymine amidohydrolase (EC 3.5.2.2), encoded by smc01821.
- 2 H+ + H2O + 3-Ureidoisobutyrate → CO2 + NH3 + 3-Aminoisobutanoate in the cytosol. 3-Ureidoisobutyrate amidohydrolase (EC 3.5.1.6), encoded by smc01820.

Genes: smc00595, smc01360, smc02736, smc01815, smc00412, smc04449, smc02420, smb20128, sma2371, smc01821, smc02106, smc00461, smc01051, smc04124, smc00334, smc01025, smc04121, smc01099, smc00321, smc02245, smc04018, smc01189, smc01444, smc01361, smc02166, smc04122, smc02218, smc01820, smc02063, smc01569, smb21227, smc01215, smc02099, smc01224, sma1890, smc01159, smc02165, smc00850, smc04123, smc01237